One subsystem of BPE_RA8 (Devlin-Moyer/macaw), a genome-scale metabolic model of an organism or community that the file does not name: 5 reactions and 4 genes.

1. CDP reductase, EC 1.17.4.1
   CDP + Red-Thioredoxin => dCDP + Ox-Thioredoxin + H2O  (system)
   Genes: BP2983

2. dCDP kinase, EC 2.7.4.6
   ATP + dCDP => ADP + dCTP  (system)
   Genes: BP2202

3. thymidylate synthase;dTMP synthase;5,10-methylenetetrahydrofolate:dUMP C-methyltransferase, EC 2.1.1.45
   dUMP + (-)CH2H4folate => DIHYDROFOLATE-GLU-N + dTMP  (system)
   Genes: BP3154

4. thymidylate kinase;dTMP kinase, EC 2.7.4.12, 2.7.4.13, 2.7.4.9
   ATP + dTMP => ADP + dTDP  (system)
   Genes: BP1847

5. dTDP kinase, EC 2.7.4.6
   ATP + dTDP => ADP + dTTP  (system)
   Genes: BP2202

Genes: BP2202, BP1847, BP2983, BP3154

Subsystem: pyrimidine deoxyribonucleotides de novo biosynthesis IV